Exchange/demand reaction in Streptococcus agalactiae GB00279
Subsystem of AGORA2 Streptococcus agalactiae GB00279, a genome-scale metabolic model of Streptococcus agalactiae GB00279, version 2.01. It holds 477 reactions and 122 genes.

- ATP + H2O -> ADP + H+ + phosphate in the cytosol. Demand for ATP, Cytosolic, no gene assigned.
- -> DNA replication in the cytosol. DNA replication, encoded by SAG0323_RS115960 and unknown gene and SAG0323_RS120135 and SAG0323_RS112600 and SAG0323_RS120350 and SAG0323_RS112500 and SAG0323_RS116880 and (SAG0323_RS120225 or WP_000221690.1) and (SAG0323_RS120230 or QOR44_RS07790) and (WP_000609570.1 or SAG0323_RS119250 or SAG0323_RS111350) and SAG0323_RS118305 and SAG0323_RS112905 and SAG0323_RS117370 and SAG0323_RS118300 and (WP_000246611.1 or SAG0323_RS117985) and SAG0323_RS113240 and SAG0323_RS111920 and (SAG0323_RS113000 or WP_001152975.1) and unknown gene and (dnaA or SAG0323_RS116875) and SAG0323_RS112225 and (SAG0323_RS114835 or WP_000196869.1 or WP_000734873.1) and (gyrB or SAG0323_RS111530 or QOR44_RS03030).
- -> Protein biosynthesis in the cytosol. Protein biosynthesis, encoded by SAG0323_RS116685 and SAG0323_RS117015 and SAG0323_RS112950 and SAG0323_RS114240 and SAG0323_RS113335 and SAG0323_RS117035 and SAG0323_RS121315 and SAG0323_RS118590 and SAG0323_RS116980 and SAG0323_RS119920 and SAG0323_RS119255 and SAG0323_RS117020 and (SAG0323_RS118985 or SAG0323_RS117010) and SAG0323_RS114495 and SAG0323_RS117060 and SAG0323_RS119440 and SAG0323_RS117055 and SAG0323_RS116955 and SAG0323_RS118905 and SAG0323_RS116420 and SAG0323_RS117065 and SAG0323_RS111260 and SAG0323_RS118910 and SAG0323_RS114845 and SAG0323_RS116990 and SAG0323_RS116445 and SAG0323_RS117045 and SAG0323_RS117025 and SAG0323_RS118595 and SAG0323_RS116440 and SAG0323_RS116170 and SAG0323_RS113525 and SAG0323_RS112410 and SAG0323_RS116945 and SAG0323_RS112705 and SAG0323_RS119245 and SAG0323_RS117030 and SAG0323_RS114555 and SAG0323_RS112045 and SAG0323_RS116455 and SAG0323_RS114620 and SAG0323_RS114235 and SAG0323_RS117070 and SAG0323_RS120620 and SAG0323_RS115540 and SAG0323_RS114615 and SAG0323_RS119445 and SAG0323_RS115570 and SAG0323_RS116925 and unknown gene and SAG0323_RS117050 and SAG0323_RS114545 and SAG0323_RS116995 and SAG0323_RS117005 and SAG0323_RS119435 and (fmt or SAG0323_RS115955) and SAG0323_RS115615 and SAG0323_RS120780 and SAG0323_RS117080 and SAG0323_RS118565 and SAG0323_RS117040 and SAG0323_RS118540 and SAG0323_RS115375 and SAG0323_RS118790 and SAG0323_RS116670 and SAG0323_RS116820 and SAG0323_RS116450 and SAG0323_RS111855 and unknown gene and SAG0323_RS120065 and SAG0323_RS116180 and SAG0323_RS120855 and SAG0323_RS112695 and SAG0323_RS116960 and SAG0323_RS116985 and SAG0323_RS117075 and SAG0323_RS117000.
- -> RNA transcription in the cytosol. RNA transcription, encoded by SAG0323_RS114400 and SAG0323_RS111895 and SAG0323_RS111900 and SAG0323_RS114465 and SAG0323_RS111915 and unknown genes and SAG0323_RS121205 and (rpoD or SAG0323_RS114830) and (SAG0323_RS121060 or WP_000754611.1) and SAG0323_RS116950 and SAG0323_RS111275 and SAG0323_RS111270.
Boundary reactions, cytosol, leaves the system: 5-deoxyribose; 5-Methylthio-D-ribose; Hydroquinone; Sodium; Biotin; 5-Deoxyadenosine; teichuronic acid (GlcA + GalNac, 45 repeating unit).
Boundary reactions, cytosol, both ways: 4,5-dihydroxy-2,3-pentanedione; Produced biomass; Peptidoglycan polymer (n-1 subunits); Sulfur.
Boundary reactions, extracellular space, both ways: 1-hydroxy S-ibuprofen; 1-hydroxy S-ibuprofen-glucuronide; 1-OH-midazolam-glucuronide; 1-OH-midazolam; meso-2,6-Diaminoheptanedioate; 2-hydroxy-atorvastatin-acid / ortho-hydroxy-atorvastatin acid; 2-hydroxy-atorvastatin-acyl-glucuronide; 2-hydroxy-atorvastatin-lactone / ortho-hydroxy-atorvastatin lactone; 2-hydroxy-atorvastatin-lactone-glucuronide; 2-hydroxy-S-ibuprofen; 2-hydroxy S-ibuprofen-glucuronide; 2-Hydroxycarbamazepine; 2-Hydroxy Carbamazepine Glucuronide; 2-Hydroxymetronidazole; 2-Hydroxymetronidazole Glucuronide; 3-hydroxy S-ibuprofen; 3-hydroxy S-ibuprofen-glucuronide; 3-methoxy-acetaminophen; 3-Hydroxycarbamazepine; 3-Hydroxy Carbamazepine Glucuronide; 3-Hydroxydesloratadine; 3-Hydroxydesloratadine Glucuronide; 3-Hydroxy N-Desethylamiodarone (3-Hydroxy_MDEA) (M8); 3-Hydroxy N-Desethylamiodarone Glucuronide (3-Hydroxy_MDEA_Glc) (M15); 3-Hydroxymorphinan; 3-Hydroxymorphinan O-Glucuronide; 4-Amino-5-hydroxymethyl-2-methylpyrimidine; 4-Dehydroxytempol; 4-Dehydroxytempol 1-O-Glucuronide; 4-OH-midazolam-glucuronide; 4-Hydroxydiclofenac; 4-Hydroxydiclofenac Glucuronide; 4-Hydroxybenzyl Ketoprofen; 4-Hydroxybenzyl Ketoprofen Glucuronide; 4-Hydroxy Levamisole (M1); 4-Hydroxy Levamisole Glucuronide; 4-Hydroxymethamphetamine; 4-Hydroxymethamphetamine Glucuronide; 4-Hydroxypropanolol; 4-Hydroxypropranolol Glucuronide; 4-Hydroxytriazolam; 4-Hydroxy Triazolam Glucuronide; 4-Hydroxyvoriconazole; 4-Hydroxyvoriconazole Glucuronide; 4-OH-midazolam; 5-Hydroxy-Sulfapyridine; 5-Hydroxy-Sulfapyridine-O-Glucuronide; 5-hydroxy-fluvastatin; 5-hydroxy-fluvastatin-glucuronide; 6-beta-OH-gliclazide; 6-beta-OH-gliclazide-glucuronide; 6-hydroxy-fluvastatin; 6-hydroxy-fluvastatin-glucuronide; 7-Aminoclonazepam; 7-beta-OH-gliclazide; 7-beta-OH-gliclazide-glucuronide; 7-hydroxy-Efavirenz; 7-hydroxy-Efavirenz Glucuronide; 8,14-Dihydroxyefavirenz; 8,14-Dihydroxyefavirenz Glucuronide; 8-hydroxy-Efavirenz; 8-hydroxy-Efavirenz Glucuronide; chenodeoxycholate; N-Hydroxylated Phenacetin; N-Hydroxylated Phenacetin Glucuronide; R-6-Hydroxywarfarin; R-6-Hydroxywarfarin Glucuronate; R-7-Hydroxywarfarin; R-7-Hydroxy Warfarin Glucuronate; R-8-Hydroxywarfarin; R-8-Hydroxywarfarin Glucuronate; S-4-Hydroxywarfarin; S-4-Hydroxywarfarin Glucuronate; S-6-Hydroxywarfarin; S-6-Hydroxywarfarin Glucuronate; Acetate; Acetyl 4-Aminobenzoylglycine; Acetyl 4-Aminobenzoylglycine Glucuronide; Acetaldehyde; N-acetyl-D-glucosamine; acetaminophen/ paracetamol; Acetaminophen Glucuronide; Acetaminophen glucuronide; N-acetylneuraminate; (R)-Acetoin; Adenine; Adenosylcobalamin; L-alanine; L-alanyl-L-aspartate; L-alanyl-L-glutamine; L-alanyl-L-glutamate; L-alanylglycine; L-alanyl-L-histidine; L-alanyl-L-leucine; L-alanyl-L-threonine; 4-Hydroxyalprazolam; 4-Hydroxyalprazolam Glucuronide; Alpha-Hydroxyalprazolam; Alpha-Hydroxyalprazolam Glucuronide; Desmethylalfentanil (AM14); Desmethylalfentanil Glucuronide (AM14 Glucuronide); AM1c (cyclosporine); AM1c-glucuronide (cyclosporine); N-(4-Hydroxyphenyl)Propanamide (AM5); N-(4-Hydroxyphenyl)Propanamide Glucuronide (AM5 Glucuronide); Desmethylnoralfentanil (AM6); Desmethylnoralfentanil Glucuronide (AM6 Glucuronide); Amiodarone; Carboxylamiodarone (M12); Carboxylamiodarone Glucuronide (M19); Amiodarone Glucuronide (M16); 4-Aminobenzoylglycine; 4-Aminobenzoylglycine Glucuronide; Oxidation Product Of M3 M6; Amantadine M6 Glucuronide; 7-Amino Nitrozepam; L-arabinose; Arbutin; L-arginine; Arsenobetaine; L-asparagine; L-aspartate; atorvastatin-acid; atorvastatin-acyl-glucuronide / G2; atorvastatin-ether-glucuronide -G1; atorvastatin-lactone; atorvastatin-lactone-ether-glucuronide / G3; (Bis-(P-Hydroxyphenyl)-Pyridyl-2-Methane; Bis-(P-Hydroxy-Phenyl)-Pyridyl-2-Methane Glucuronide; BILR 355; BILR M10; BILR M12; BILR M14; BILR M15; BILR M16; BILR M7; Bosentan; Bosentan Glucuronide; Biotin; benzoate; Benzoic Acid Glucuronide; calcium(2+); S-carboxy ibuprofen; S-carboxy ibuprofen glucuronide; Carbamazepine; Carbamazepine Glucuronide; Cadmium; CD6168; CD6168 Glucuronide; cellobiose.
Boundary reactions, extracellular space, both ways: L-cysteinylglycine; Chloramphenicol; Chloramphenicol 3-Glucuronide; Choline; Cholate; Choline sulfate; Citrate; Chloride; Celecoxib; Carboxycelecoxib; Carboxycelecoxib Glucuronide; Celecoxib Glucuronide; Clopidogrel Carboxylic Acid; Clopidogrel Acyl-Beta-D-Glucuronide; Carbon dioxide; Co2+; L-Carnitine; cerivastatin-M1; cerivastatin-M23; crotonobetaine; Cu2+; cerivastatin-M1-glucuronide; cerivastatin-M23-glucuronide; L-cysteine; Clonazepam; Deaminated Amiodarone (M5); Deaminated Amiodarone Glucuronide (M14); Diclofenac; Diclofenac Acyl Glucuronide; deoxycholic acid; Di-N-Desethylamiodarone (DDEA); Di-N-Desethylamiodarone Glucuronide Conjugate (DDEA_Glc); Desmethylastemizole; Desmethylastemozole Glucuronide; Gemcitabine; 2,2-Difluorodeoxyuridine; glycochenodeoxycholate; 1,4-Dihydroxy-2-naphthoate; Diacetyl; Digoxin; Digoxin 16-Glucuronide; Deleobuvir; Deleobuvir Glucuronide; 5-O-Desmethyl Donepezil; 6-O-Desmethyldonepezil; Donepezil Metabolite M11; Donepezil Metabolite M12; Donepezil Metabolite M13; Donepezil Metabolite M14; Donepezil Metabolite M9; Etravarine Dihydroxylated (M4, M5, M6); Etravarine Dihydroxylated Glucuronide; Dihydroxyvoriconazole; Dihydroxyvoriconazole Glucuronide; 2-deoxy-D-ribose; Dextrorphan; Dextrorphan O-Glucuronide; Efavirenz; Efavirenz Glucuronide; Eltrombopag; Eltrombopag Glucuronide (M2); Eltrombopag M3 (Glucuronide Conjugate); Eltrombopag M4 (Glucuronide Conjugate); Estradiol c; Estriol c; Estrone cytosol; Ethanol; Ezetimibe; Ezetimibe Glucuronide; Fe2+; Fe3+; Ferrichrome; Folate; Formate; D-Fructose; fluvastatin; fluvstatin-glucuronide; des-isopropyl-dihydro-fluvastatin-tetranor; des-isopropyl-dihydro-fluvastatin-tetranor-glucuronide; D-Galactose; galactitol; D-Glucosamine; gamma-butyrobetaine; glycocholate; glucuronide-conjugate of 3-methoxy-acetaminophen; D-glucose; D-glucuronate; L-glutamine; Galantamine; Galantamine Glucuronide; L-glutamate; Glycine; Glycyl-L-asparagine; Glycyl-L-aspartate; glycine betaine; Glycerol; Gly-Cys; Glycyl-L-glutamine; Glycyl-L-glutamate; Glycylleucine; Glycyl-L-methionine; Glycylphenylalanine; Glycylproline; Glycyl-L-tyrosine; Gemfibrozil; Gemfibrozil 1-O-Beta-Glucuronide; Gemfibrozil M1 (4-Ring Hydroxylated Metabolite); Gemfibrozil M2 (Benzyl Alcohol Metabolite); Gemfibrozil M3 (Benzoic Acid Metabolite); M3 Glucuronide; M2 Glucuronide; M1 Glucuronide; glucuronide-thiomethyl-acetaminophen conjugate; proton; Water; Hydrogen sulfide; Hg2+; L-histidine; Hesperetin; Hesperetin 3,7-Diglucuronide; Hesperetin 3-O-Glucuronide (Aglycone Of Hesperidin); Hesperetin 3-O-Sulfate; Hesperetin 3-O-Glucuronide 7-Sulfate; Hesperetin 7-O-Glucuronide (Aglycone Of Hesperidin); Hesperetin 7-O-Sulfate; Hesperetin 7-O-Glucuronide 3-Sulfate; ibuprofen-S; ibuprofen acyl glucuronide; L-isoleucine; Indomethacin; Indomethacin Glucuronide; Indinavir; Indanyl Glucuronide M1; Isosorbide 5-Mononitrate; Isosorbide 5-Mononitrate 2-Beta-D-Glucuronide; potassium; Ketoprofen (2-(3-Benzoylphenyl)Propionic Acid); Ketoprofen Glucuronide; D-lactate; L-lactate; L-leucine; Losartan-E3174/ losartan-M6; Losartan; Losartan-N1-glucuronide; Losartan-M4 (glucuronide derivative); Losartan-N2-glucuronide / Losartan-M7; L-lysine; Maltose; Maltohexaose; maltotriose.
Boundary reactions, extracellular space, both ways: D-Mannose; Midazolam; Midazolam Glucuronide; Midazolam-Glucuronide; D-Methionine; L-methionine; L-methionyl-L-alanine; L-methionine-R-sulfoxide; L-Methionine Sulfoxide; magnesium; Misonidazole; Misonidazole Glucuronide; Mn2+; D-Mannitol; Menaquinone 7; Menaquinone 8; Morphine; Morphine 3-Glucuronide; Morphine 6-Glucuronide; Metronidazole; Metronidazole Beta-D-Glucuronide; Sodium; Nicotinate; Nitrosochloramphenicol; Ammonium; Nisoldipine (M5); Nisoldipine (M5) Glucuronide; Norverapamil; Norverapamil Glucuronide; Nitrazepam, Benzalin, Neozepam; O2; O-Desmethylepigalantamine; O-Desmethylepigalantamine Glucuronide; O-Desmethylgalantamine; O-Desmethylgalantamine Glucuronide; Etravarine Monohydroxylated (M1, M2, M3); Etravarine Monohydroxylated Glucuronide (M7); P-Hydroxyphenobarbital; Phenobarbital O-Glucuronide; Ornithine; Lead; L-phenylalanine; Protoheme; p-hydroxyphenylpropionic acid; 3-(3-Hydroxyphenyl)Propionate Glucuronide; Phenacetin Glucuronide; hydrogenphosphate; (R)-Pantothenate; L-proline; Probenecid; Probenecid Acyl Beta-D-Glucuronide; Prontosil; Prontosil Glucuronide; Propranolol; Propranolol Glucuronide; Paroxetine Mi; Paroxetine Mii; Paroxetine Mii Glucuronide; Paroxetine Mi Glucuronide; Putrescine; pitavastatin; pitavastatin-glucuronide; pullulan (n=1200 repeat units, alpha-1,4 and alph-1,6 bounds); pravastatin; pravastatin glucuronide; Ubiquinone-8; R406; Lactam N-Glucuronide Of R406; R529; Glucuronide R529; Regorafenib; Repaglinide; Repaglinide Acyl-Beta-D-Glucuronide; D-ribose; Riboflavin; SKF 104557 (N-Despropyl Ropinirole); SKF 104557 Carbamyl Glucuronide; SKF 96990; SKF 96990 Glucuronide; Hydroxy Ropinirole; SKF 89124 Glucuronide; rosuvastatin; rosuvastatin-glucuronide; Salicin; Sb-611855 (Intermediate Of M3); Sb_Y (Intermediate Of M4); D-glucitol; SCH 488128; SCH 57871; SCH 57871 Glucuronide; L-serine; Nw 1689 (N-Dealkylated Safinamide); Nw 1689 Acyl Glucuronide; Sulfathiazole; Sulfathiazole Glucuronide; simvastatin-acyl-glucuronide; 2-Sulfamoylacetylphenol; 2-Sulfamoylacetylphenol Glucuronide; simvastatin dihydroxy acid form; SN-38; SN38 glucuronide; sulfate; Spermidine; Sulfinpyrazone; Sulfinpyrazone Glucuronide; Sulfinpyrazone Sulfone; Sulfinpyrazone Sulfone Glucuronide; Sitagliptin; Sitagliptin M3 (Ether Glucuronide Conjugate Of A Hydroxylated Derivative); Sitagliptin M4 (N-Carbomyl Glucuronide Conjugate); Succinate; Sucrose; N-(2-Methyl-3-Chlorophenyl)-Anthranilic Acid; Taurine; taurocholate; taurochenodeoxycholate; Taurodeoxycholic acid; Troglitazone; Troglitazone Glucuronide; Thiamin; L-threonine; thiomethyl-sulphoxide-conjugate-acetaminophen; Tolfenamic Acid; Tolfenamic Acid 1A; Tolfenamic Acid 1B; Tolfenamic Acid 1X; Tolfenamic Acid 2; Tolfenamic Acid 2A; Tolfenamic Acid 3; Tolfenamic Acid 4; N-(2-Hydroxymethyl-3-Chlorophenyl)-Anthranilic Acid; N-(2-Hydroxymethyl-3-Chloro-4-Hydroxyphenyl)-Anthranilic Acid; N-(2-Formyl-3-Chlorophenyl) Anthranilic Acid; N-(2-Methyl-3- Chloro-4-Hydroxyphenyl)-Anthranilic Acid; Tolfenamic Acid M4A; N-(2-Methyl-3-Chloro-5-Hydroxyphenyl)-Anthranilic Acid; Tolfenamic Acid M5A; Tolfenamic Acid M5B; N-(2-Carboxy-3-Chlorophenyl)-Anthranilic Acid; N-(2-Methyl-3-Chloro-4-Metoxyphenyl)-Anthranilic Acid; Telmisartan; Telmisartan Glucuronide; thiomethyl-conjugate-acetaminophen; Tolcapone; Tolcapone N-Acetyl Amino Metabolite; Tolcapone N-Acetyl Amino Glucuronide; Tolcapone Amine Derivative; Tolcapone Amine Glucuronide; Tolcapone 3-Beta-D-Glucuronide; Tempol 1-O-Glucuronide And 4-O-Glucoside.
Boundary reactions, extracellular space, both ways: Tempol 4-O-Glucoside; Tempol 4-O-Glucuronide; Tempol Hydroxylamine; Trehalose; L-tryptophan; thiomethyl-sulphoxide-acetaminophen-glucuronide; L-tyrosine; uracil; Urea; L-valine; Xanthine; Zinc.